Glycine, serine, alanine, and threonine metabolism in Escherichia coli KTE197
Subsystem of AGORA2 Escherichia coli KTE197, a genome-scale metabolic model of Escherichia coli KTE197, version 2.01. It holds 21 reactions and 35 genes.

reaction | equation | compartment | EC | gene rule | PMID
AACTOOR: Aminoacetone:Oxygen Oxidoreductase (Deaminating) (Flavin-Containing) | ammonioacetone + H2O + O2 → Hydrogen peroxide + methylglyoxal + Ammonium | cytosol | 1.4.3.21, 1.4.3.4, 1.4.3.6 | A155_RS11540 | -
ASPKi: aspartate kinase, irreversible | L-aspartate + ATP → 4-Phospho-L-aspartate + ADP | cytosol | - | 1181743.3.176.peg or 1181743.3.253.peg or 1181743.3.676.peg | -
ASAD: aspartate-semialdehyde dehydrogenase | L-Aspartate 4-semialdehyde + NADP+ + phosphate ⇌ 4-Phospho-L-aspartate + H+ + NADPH | cytosol | 1.2.1.11 | 1181743.3.4187_2.peg | -
CHOLD: choline dehydrogenase | Choline + NAD+ → betaine aldehyde + H+ + NADH | cytosol | 1.1.1.-, 1.1.1.1 | A155_RS16580 or (WP_001058802.1 or A155_RS11105 or A155_RS18965 or A155_RS16515 or A155_RS12240 or A155_RS00910 or WP_000741518.1) | -
BETALDHx: betaine-aldehyde dehydrogenase | betaine aldehyde + H2O + NAD+ → glycine betaine + 2 H+ + NADH | cytosol | 1.2.1.8 | A155_RS16575 | -
BETALDHy: betaine-aldehyde dehydrogenase | betaine aldehyde + H2O + NADP+ → glycine betaine + 2 H+ + NADPH | cytosol | 1.2.1.8 | A155_RS16575 | -
HSDx: homoserine dehydrogenase (NADH) | L-homoserine + NAD+ ⇌ L-Aspartate 4-semialdehyde + H+ + NADH | cytosol | 1.1.1.3 | 1181743.3.176_1.peg or 1181743.3.676_1.peg | -
HSDy: homoserine dehydrogenase (NADPH) | L-homoserine + NADP+ ⇌ L-Aspartate 4-semialdehyde + H+ + NADPH | cytosol | 1.1.1.3 | 1181743.3.176.peg or 1181743.3.676.peg | -
HSK: homoserine kinase | ATP + L-homoserine → ADP + H+ + O-phosphonato-L-homoserine(2-) | cytosol | 2.7.1.39 | 1181743.3.677_6.peg | -
THRS: Threonine Synthase | H2O + O-phosphonato-L-homoserine(2-) → phosphate + L-threonine | cytosol | 4.2.3.1 | 1181743.3.678.peg | -
THRAi: Threonine aldolase | L-threonine → Acetaldehyde + Glycine | cytosol | - | 1181743.3.1580.peg | -
GCCa: glycine-cleavage complex | Glycine + H+ + Lipoylprotein → S-Aminomethyldihydrolipoylprotein + CO2 | cytosol | 1.4.4.2 | A155_RS04310 | -
GCCb: glycine cleavage complex | S-Aminomethyldihydrolipoylprotein + 5,6,7,8-Tetrahydrofolate → Dihydrolipolprotein + 5,10-Methylenetetrahydrofolate + Ammonium | cytosol | 2.1.2.10 | (A155_RS04300 and A155_RS04305) or (WP_001028612.1 or A155_RS06170) | -
GCCc: glycine-cleavage complex | Dihydrolipolprotein + NAD+ → H+ + Lipoylprotein + NADH | cytosol | 1.8.1.4 | A155_RS17725 or (A155_RS04310 and A155_RS04305) or (unknown gene and A155_RS04305 and unknown gene) | -
GHMT2r: Glycine Hydroxymethyltransferase, Reversible | L-serine + 5,6,7,8-Tetrahydrofolate ⇌ Glycine + H2O + 5,10-Methylenetetrahydrofolate | cytosol | 2.1.2.1 | 1181743.3.3287.peg | -
GLYAT: glycine C-acetyltransferase | Acetyl-CoA + Glycine ⇌ L-2-amino-3-oxobutanoic acid + CoA | cytosol | 2.3.1.29 | 1181743.3.3731_5.peg or 1181743.3.4385_4.peg | -
THRD: L-threonine dehydrogenase | NAD+ + L-threonine → L-2-amino-3-oxobutanoic acid + H+ + NADH | cytosol | 1.1.1.103 | 1181743.3.4384.peg | -
THRD_L: L-Threonine Deaminase | L-threonine → 2-Oxobutanoate + Ammonium | cytosol | 4.3.1.19 | 1181743.3.3870_2.peg or 1181743.3.9_3.peg | -
PSERT: Phosphoserine Transaminase | 3-phosphonatooxypyruvate(3-) + L-glutamate → 2-Oxoglutarate + O-Phospho-L-serine | cytosol | 2.6.1.52 | 1181743.3.1618_2.peg | -
PSP_L: Phosphoserine Phosphatase (L-Serine) | H2O + O-Phospho-L-serine → phosphate + L-serine | cytosol | 3.1.3.3 | 1181743.3.661_4.peg | -
SERD_D: d_Serine deaminase | D-serine → Ammonium + Pyruvate | cytosol | 4.3.1.18 | A155_RS06780 or WP_000426427.1 | -

Genes: A155_RS11540, 1181743.3.4187_2.peg, 1181743.3.176.peg, 1181743.3.253.peg, 1181743.3.676.peg, A155_RS16575, A155_RS16580, WP_001058802.1, A155_RS11105, A155_RS18965, A155_RS16515, A155_RS12240, A155_RS00910, WP_000741518.1, A155_RS04310, A155_RS04300, A155_RS04305, WP_001028612.1, A155_RS06170, A155_RS17725, 1181743.3.3287.peg, 1181743.3.3731_5.peg, 1181743.3.4385_4.peg, 1181743.3.176_1.peg, 1181743.3.676_1.peg, 1181743.3.677_6.peg, 1181743.3.1618_2.peg, 1181743.3.661_4.peg, A155_RS06780, WP_000426427.1, 1181743.3.1580.peg, 1181743.3.4384.peg, 1181743.3.3870_2.peg, 1181743.3.9_3.peg, 1181743.3.678.peg